Pathway: Metabolic pathways - Methylovorus glucosotrophus (part 1 of 6)
KEGG pathway mei01100
Organism: Methylovorus glucosotrophus (Prokaryotes > Bacteria > Betaproteobacteria > Methylovorus)
Genes are placed on KEGG's reference pathway by orthology. The organism may not use every step.
Class: Pathway map

Fatty acid biosynthesis, elongation (module M00083, complete in this genome):
1. Acetyl-[acyl-carrier protein] + Malonyl-[acyl-carrier protein] <=> Acetoacetyl-[acp]. Acetyl-[acyl-carrier protein] + Malonyl-[acyl-carrier protein] <=> Acetoacetyl-[acp] + CO2 + Acyl-carrier protein (R04355, EC 2.3.1.179, 2.3.1.41). Catalysed by 3-oxoacyl-[acyl-carrier-protein] synthase I: Msip34_0872; 3-oxoacyl-[acyl-carrier-protein] synthase II: Msip34_1200, Msip34_1384.
2. Acetoacetyl-[acp] <=> (3R)-3-Hydroxybutanoyl-[acyl-carrier protein]. (3R)-3-Hydroxybutanoyl-[acyl-carrier protein] + NADP+ <=> Acetoacetyl-[acp] + NADPH + H+ (R04533, EC 1.1.1.100). Catalysed by 3-oxoacyl-[acyl-carrier protein] reductase: Msip34_1386, Msip34_1415, Msip34_2478.
3. (3R)-3-Hydroxybutanoyl-[acyl-carrier protein] <=> But-2-enoyl-[acyl-carrier protein]. (3R)-3-Hydroxybutanoyl-[acyl-carrier protein] <=> But-2-enoyl-[acyl-carrier protein] + H2O (R04428, EC 4.2.1.59). Catalysed by 3-hydroxyacyl-[acyl-carrier protein] dehydratase / trans-2-decenoyl-[acyl-carrier protein] isomerase: Msip34_0871; 3-hydroxyacyl-[acyl-carrier-protein] dehydratase: Msip34_1400.
4. But-2-enoyl-[acyl-carrier protein] <=> Butyryl-[acp]. Butyryl-[acp] + NAD+ <=> But-2-enoyl-[acyl-carrier protein] + NADH + H+ (R04429, EC 1.3.1.9). Catalysed by enoyl-[acyl-carrier protein] reductase I: Msip34_1456. Alternatively: Butyryl-[acp] + NADP+ <=> But-2-enoyl-[acyl-carrier protein] + NADPH + H+ (R04430, EC 1.3.1.10). Catalysed by enoyl-[acyl-carrier protein] reductase I: Msip34_1456.
5. Butyryl-[acp] + Malonyl-[acyl-carrier protein] <=> 3-Oxohexanoyl-[acp]. Butyryl-[acp] + Malonyl-[acyl-carrier protein] <=> 3-Oxohexanoyl-[acp] + CO2 + Acyl-carrier protein (R04952, EC 2.3.1.179, 2.3.1.41). Catalysed by 3-oxoacyl-[acyl-carrier-protein] synthase I: Msip34_0872; 3-oxoacyl-[acyl-carrier-protein] synthase II: Msip34_1200, Msip34_1384.
6. 3-Oxohexanoyl-[acp] <=> (3R)-3-Hydroxyhexanoyl-[acyl-carrier protein]. (3R)-3-Hydroxyhexanoyl-[acyl-carrier protein] + NADP+ <=> 3-Oxohexanoyl-[acp] + NADPH + H+ (R04953, EC 1.1.1.100). Catalysed by 3-oxoacyl-[acyl-carrier protein] reductase: Msip34_1386, Msip34_1415, Msip34_2478.
7. (3R)-3-Hydroxyhexanoyl-[acyl-carrier protein] <=> trans-Hex-2-enoyl-[acp]. (3R)-3-Hydroxyhexanoyl-[acyl-carrier protein] <=> trans-Hex-2-enoyl-[acp] + H2O (R04954, EC 4.2.1.59). Catalysed by 3-hydroxyacyl-[acyl-carrier protein] dehydratase / trans-2-decenoyl-[acyl-carrier protein] isomerase: Msip34_0871; 3-hydroxyacyl-[acyl-carrier-protein] dehydratase: Msip34_1400.
8. trans-Hex-2-enoyl-[acp] <=> Hexanoyl-[acp]. Hexanoyl-[acp] + NAD+ <=> trans-Hex-2-enoyl-[acp] + NADH + H+ (R04955, EC 1.3.1.9). Catalysed by enoyl-[acyl-carrier protein] reductase I: Msip34_1456. Alternatively: Hexanoyl-[acp] + NADP+ <=> trans-Hex-2-enoyl-[acp] + NADPH + H+ (R04956, EC 1.3.1.10). Catalysed by enoyl-[acyl-carrier protein] reductase I: Msip34_1456.
9. Hexanoyl-[acp] + Malonyl-[acyl-carrier protein] <=> 3-Oxooctanoyl-[acp]. Hexanoyl-[acp] + Malonyl-[acyl-carrier protein] <=> 3-Oxooctanoyl-[acp] + CO2 + Acyl-carrier protein (R04957, EC 2.3.1.179, 2.3.1.41). Catalysed by 3-oxoacyl-[acyl-carrier-protein] synthase I: Msip34_0872; 3-oxoacyl-[acyl-carrier-protein] synthase II: Msip34_1200, Msip34_1384.
10. 3-Oxooctanoyl-[acp] <=> (3R)-3-Hydroxyoctanoyl-[acyl-carrier protein]. (3R)-3-Hydroxyoctanoyl-[acyl-carrier protein] + NADP+ <=> 3-Oxooctanoyl-[acp] + NADPH + H+ (R04536, EC 1.1.1.100). Catalysed by 3-oxoacyl-[acyl-carrier protein] reductase: Msip34_1386, Msip34_1415, Msip34_2478.
11. (3R)-3-Hydroxyoctanoyl-[acyl-carrier protein] <=> trans-Oct-2-enoyl-[acp]. (3R)-3-Hydroxyoctanoyl-[acyl-carrier protein] <=> trans-Oct-2-enoyl-[acp] + H2O (R04537, EC 4.2.1.59). Catalysed by 3-hydroxyacyl-[acyl-carrier protein] dehydratase / trans-2-decenoyl-[acyl-carrier protein] isomerase: Msip34_0871; 3-hydroxyacyl-[acyl-carrier-protein] dehydratase: Msip34_1400.
12. trans-Oct-2-enoyl-[acp] <=> Octanoyl-[acp]. Octanoyl-[acp] + NAD+ <=> trans-Oct-2-enoyl-[acp] + NADH + H+ (R04958, EC 1.3.1.9). Catalysed by enoyl-[acyl-carrier protein] reductase I: Msip34_1456. Alternatively: Octanoyl-[acp] + NADP+ <=> trans-Oct-2-enoyl-[acp] + NADPH + H+ (R04959, EC 1.3.1.10). Catalysed by enoyl-[acyl-carrier protein] reductase I: Msip34_1456.
13. Octanoyl-[acp] + Malonyl-[acyl-carrier protein] <=> 3-Oxodecanoyl-[acp]. Octanoyl-[acp] + Malonyl-[acyl-carrier protein] <=> 3-Oxodecanoyl-[acp] + CO2 + Acyl-carrier protein (R04960, EC 2.3.1.179, 2.3.1.41). Catalysed by 3-oxoacyl-[acyl-carrier-protein] synthase I: Msip34_0872; 3-oxoacyl-[acyl-carrier-protein] synthase II: Msip34_1200, Msip34_1384.
14. 3-Oxodecanoyl-[acp] <=> (3R)-3-Hydroxydecanoyl-[acyl-carrier protein]. (3R)-3-Hydroxydecanoyl-[acyl-carrier protein] + NADP+ <=> 3-Oxodecanoyl-[acp] + NADPH (R04534, EC 1.1.1.100). Catalysed by 3-oxoacyl-[acyl-carrier protein] reductase: Msip34_1386, Msip34_1415, Msip34_2478.
15. (3R)-3-Hydroxydecanoyl-[acyl-carrier protein] <=> trans-Dec-2-enoyl-[acp]. (3R)-3-Hydroxydecanoyl-[acyl-carrier protein] <=> trans-Dec-2-enoyl-[acp] + H2O (R04535, EC 4.2.1.59). Catalysed by 3-hydroxyacyl-[acyl-carrier protein] dehydratase / trans-2-decenoyl-[acyl-carrier protein] isomerase: Msip34_0871; 3-hydroxyacyl-[acyl-carrier-protein] dehydratase: Msip34_1400.
16. trans-Dec-2-enoyl-[acp] <=> Decanoyl-[acp]. Decanoyl-[acp] + NAD+ <=> trans-Dec-2-enoyl-[acp] + NADH + H+ (R04961, EC 1.3.1.9). Catalysed by enoyl-[acyl-carrier protein] reductase I: Msip34_1456. Alternatively: Decanoyl-[acp] + NADP+ <=> trans-Dec-2-enoyl-[acp] + NADPH + H+ (R04962, EC 1.3.1.10). Catalysed by enoyl-[acyl-carrier protein] reductase I: Msip34_1456.
17. Decanoyl-[acp] + Malonyl-[acyl-carrier protein] <=> 3-Oxododecanoyl-[acp]. Decanoyl-[acp] + Malonyl-[acyl-carrier protein] <=> 3-Oxododecanoyl-[acp] + CO2 + Acyl-carrier protein (R04963, EC 2.3.1.179, 2.3.1.41). Catalysed by 3-oxoacyl-[acyl-carrier-protein] synthase I: Msip34_0872; 3-oxoacyl-[acyl-carrier-protein] synthase II: Msip34_1200, Msip34_1384.
18. 3-Oxododecanoyl-[acp] <=> (3R)-3-Hydroxydodecanoyl-[acyl-carrier protein]. (3R)-3-Hydroxydodecanoyl-[acyl-carrier protein] + NADP+ <=> 3-Oxododecanoyl-[acp] + NADPH + H+ (R04964, EC 1.1.1.100). Catalysed by 3-oxoacyl-[acyl-carrier protein] reductase: Msip34_1386, Msip34_1415, Msip34_2478.
19. (3R)-3-Hydroxydodecanoyl-[acyl-carrier protein] <=> trans-Dodec-2-enoyl-[acp]. (3R)-3-Hydroxydodecanoyl-[acyl-carrier protein] <=> trans-Dodec-2-enoyl-[acp] + H2O (R04965, EC 4.2.1.59). Catalysed by 3-hydroxyacyl-[acyl-carrier protein] dehydratase / trans-2-decenoyl-[acyl-carrier protein] isomerase: Msip34_0871; 3-hydroxyacyl-[acyl-carrier-protein] dehydratase: Msip34_1400.
20. trans-Dodec-2-enoyl-[acp] <=> Dodecanoyl-[acyl-carrier protein]. Dodecanoyl-[acyl-carrier protein] + NAD+ <=> trans-Dodec-2-enoyl-[acp] + NADH + H+ (R04724, EC 1.3.1.9). Catalysed by enoyl-[acyl-carrier protein] reductase I: Msip34_1456. Alternatively: Dodecanoyl-[acyl-carrier protein] + NADP+ <=> trans-Dodec-2-enoyl-[acp] + NADPH + H+ (R04725, EC 1.3.1.10). Catalysed by enoyl-[acyl-carrier protein] reductase I: Msip34_1456.
21. Dodecanoyl-[acyl-carrier protein] + Malonyl-[acyl-carrier protein] <=> 3-Oxotetradecanoyl-[acp]. Dodecanoyl-[acyl-carrier protein] + Malonyl-[acyl-carrier protein] <=> 3-Oxotetradecanoyl-[acp] + CO2 + Acyl-carrier protein (R04726, EC 2.3.1.179, 2.3.1.41). Catalysed by 3-oxoacyl-[acyl-carrier-protein] synthase I: Msip34_0872; 3-oxoacyl-[acyl-carrier-protein] synthase II: Msip34_1200, Msip34_1384.
22. 3-Oxotetradecanoyl-[acp] <=> (3R)-3-Hydroxytetradecanoyl-[acyl-carrier protein]. (3R)-3-Hydroxytetradecanoyl-[acyl-carrier protein] + NADP+ <=> 3-Oxotetradecanoyl-[acp] + NADPH + H+ (R04566, EC 1.1.1.100). Catalysed by 3-oxoacyl-[acyl-carrier protein] reductase: Msip34_1386, Msip34_1415, Msip34_2478.
23. (3R)-3-Hydroxytetradecanoyl-[acyl-carrier protein] <=> trans-Tetradec-2-enoyl-[acp]. (3R)-3-Hydroxytetradecanoyl-[acyl-carrier protein] <=> trans-Tetradec-2-enoyl-[acp] + H2O (R04568, EC 4.2.1.59). Catalysed by 3-hydroxyacyl-[acyl-carrier protein] dehydratase / trans-2-decenoyl-[acyl-carrier protein] isomerase: Msip34_0871; 3-hydroxyacyl-[acyl-carrier-protein] dehydratase: Msip34_1400.
24. trans-Tetradec-2-enoyl-[acp] <=> Tetradecanoyl-[acp]. Tetradecanoyl-[acp] + NAD+ <=> trans-Tetradec-2-enoyl-[acp] + NADH + H+ (R04966, EC 1.3.1.9). Catalysed by enoyl-[acyl-carrier protein] reductase I: Msip34_1456. Alternatively: Tetradecanoyl-[acp] + NADP+ <=> trans-Tetradec-2-enoyl-[acp] + NADPH + H+ (R04967, EC 1.3.1.10). Catalysed by enoyl-[acyl-carrier protein] reductase I: Msip34_1456.
25. Tetradecanoyl-[acp] + Malonyl-[acyl-carrier protein] <=> 3-Oxohexadecanoyl-[acp]. Tetradecanoyl-[acp] + Malonyl-[acyl-carrier protein] <=> 3-Oxohexadecanoyl-[acp] + CO2 + Acyl-carrier protein (R04968, EC 2.3.1.179, 2.3.1.41). Catalysed by 3-oxoacyl-[acyl-carrier-protein] synthase I: Msip34_0872; 3-oxoacyl-[acyl-carrier-protein] synthase II: Msip34_1200, Msip34_1384.
26. 3-Oxohexadecanoyl-[acp] <=> (3R)-3-Hydroxypalmitoyl-[acyl-carrier protein]. (3R)-3-Hydroxypalmitoyl-[acyl-carrier protein] + NADP+ <=> 3-Oxohexadecanoyl-[acp] + NADPH + H+ (R04543, EC 1.1.1.100). Catalysed by 3-oxoacyl-[acyl-carrier protein] reductase: Msip34_1386, Msip34_1415, Msip34_2478.
27. (3R)-3-Hydroxypalmitoyl-[acyl-carrier protein] <=> trans-Hexadec-2-enoyl-[acp]. (3R)-3-Hydroxypalmitoyl-[acyl-carrier protein] <=> trans-Hexadec-2-enoyl-[acp] + H2O (R04544, EC 4.2.1.59). Catalysed by 3-hydroxyacyl-[acyl-carrier protein] dehydratase / trans-2-decenoyl-[acyl-carrier protein] isomerase: Msip34_0871; 3-hydroxyacyl-[acyl-carrier-protein] dehydratase: Msip34_1400.
28. trans-Hexadec-2-enoyl-[acp] <=> Hexadecanoyl-[acp]. Hexadecanoyl-[acp] + NAD+ <=> trans-Hexadec-2-enoyl-[acp] + NADH + H+ (R04969, EC 1.3.1.9). Catalysed by enoyl-[acyl-carrier protein] reductase I: Msip34_1456. Alternatively: Hexadecanoyl-[acp] + NADP+ <=> trans-Hexadec-2-enoyl-[acp] + NADPH + H+ (R04970, EC 1.3.1.10). Catalysed by enoyl-[acyl-carrier protein] reductase I: Msip34_1456.

Tetrahydrofolate biosynthesis, GTP => THF (module M00126, complete in this genome):
1. GTP <=> Formamidopyrimidine nucleoside triphosphate. GTP + H2O <=> Formamidopyrimidine nucleoside triphosphate (R00428, EC 3.5.4.16). Catalysed by GTP cyclohydrolase IB: Msip34_0595.
2. Formamidopyrimidine nucleoside triphosphate <=> 2,5-Diaminopyrimidine nucleoside triphosphate. Formamidopyrimidine nucleoside triphosphate + H2O <=> 2,5-Diaminopyrimidine nucleoside triphosphate + Formate (R05046, EC 3.5.4.16). Catalysed by GTP cyclohydrolase IB: Msip34_0595.
3. 2,5-Diaminopyrimidine nucleoside triphosphate <=> 2,5-Diamino-6-(5'-triphosphoryl-3',4'-trihydroxy-2'-oxopentyl)-amino-4-oxopyrimidine (R05048, EC 3.5.4.16). Catalysed by GTP cyclohydrolase IB: Msip34_0595.
4. 2,5-Diamino-6-(5'-triphosphoryl-3',4'-trihydroxy-2'-oxopentyl)-amino-4-oxopyrimidine <=> 7,8-Dihydroneopterin 3'-triphosphate. 7,8-Dihydroneopterin 3'-triphosphate + H2O <=> 2,5-Diamino-6-(5'-triphosphoryl-3',4'-trihydroxy-2'-oxopentyl)-amino-4-oxopyrimidine (R04639, EC 3.5.4.16). Catalysed by GTP cyclohydrolase IB: Msip34_0595.
5. 7,8-Dihydroneopterin 3'-triphosphate <=> Dihydroneopterin phosphate. 7,8-Dihydroneopterin 3'-triphosphate + H2O <=> Dihydroneopterin phosphate + Diphosphate (R04638, EC 3.6.1.67). Catalysed by dihydroneopterin triphosphate diphosphatase: Msip34_2449.
6. Dihydroneopterin phosphate <=> 7,8-Dihydroneopterin. Reaction R04621. No gene is listed for this step.
  Alternative to steps 5-6: 7,8-Dihydroneopterin 3'-triphosphate <=> 7,8-Dihydroneopterin. 7,8-Dihydroneopterin 3'-triphosphate + 3 H2O <=> 7,8-Dihydroneopterin + 3 Orthophosphate (R04620, EC 3.1.3.1). Catalysed by alkaline phosphatase: Msip34_1022.
7. 7,8-Dihydroneopterin <=> 6-(Hydroxymethyl)-7,8-dihydropterin. 7,8-Dihydroneopterin <=> Glycolaldehyde + 6-(Hydroxymethyl)-7,8-dihydropterin (R03504, EC 4.1.2.25). Catalysed by 7,8-dihydroneopterin aldolase/epimerase/oxygenase: Msip34_2386.
8. 6-(Hydroxymethyl)-7,8-dihydropterin <=> 6-Hydroxymethyl-7,8-dihydropterin diphosphate. ATP + 6-(Hydroxymethyl)-7,8-dihydropterin <=> AMP + 6-Hydroxymethyl-7,8-dihydropterin diphosphate (R03503, EC 2.7.6.3). Catalysed by 2-amino-4-hydroxy-6-hydroxymethyldihydropteridine diphosphokinase: Msip34_2165.
9. From the product of step 7: 6-(Hydroxymethyl)-7,8-dihydropterin <=> Dihydropteroate. 6-(Hydroxymethyl)-7,8-dihydropterin + 4-Aminobenzoate <=> Dihydropteroate + H2O (R03066, EC 2.5.1.15). Catalysed by dihydropteroate synthase: Msip34_1872.
10. From the product of step 8: 6-Hydroxymethyl-7,8-dihydropterin diphosphate <=> Dihydropteroate. 6-Hydroxymethyl-7,8-dihydropterin diphosphate + 4-Aminobenzoate <=> Diphosphate + Dihydropteroate (R03067, EC 2.5.1.15). Catalysed by dihydropteroate synthase: Msip34_1872.
11. Dihydropteroate <=> Dihydrofolate. ATP + Dihydropteroate + L-Glutamate <=> ADP + Orthophosphate + Dihydrofolate (R02237, EC 6.3.2.12, 6.3.2.17). Catalysed by dihydrofolate synthase / folylpolyglutamate synthase: Msip34_1543.
12. Dihydrofolate <=> Tetrahydrofolate. Tetrahydrofolate + NAD+ <=> Dihydrofolate + NADH + H+ (R00936, EC 1.5.1.3). Catalysed by dihydrofolate reductase: Msip34_0885. Alternatively: Tetrahydrofolate + NADP+ <=> Dihydrofolate + NADPH + H+ (R00939, EC 1.5.1.3). Catalysed by dihydrofolate reductase: Msip34_0885.

Pentose phosphate pathway (Pentose phosphate cycle) (module M00004, complete in this genome):
1. beta-D-Glucose 6-phosphate <=> D-Glucono-1,5-lactone 6-phosphate. beta-D-Glucose 6-phosphate + NADP+ <=> D-Glucono-1,5-lactone 6-phosphate + NADPH + H+ (R02736, EC 1.1.1.363, 1.1.1.49). Catalysed by glucose-6-phosphate 1-dehydrogenase: Msip34_1093. Alternatively: beta-D-Glucose 6-phosphate + NAD+ <=> D-Glucono-1,5-lactone 6-phosphate + NADH + H+ (R10907, EC 1.1.1.363). Catalysed by glucose-6-phosphate 1-dehydrogenase: Msip34_1093.
2. D-Glucono-1,5-lactone 6-phosphate <=> 6-Phospho-D-gluconate. D-Glucono-1,5-lactone 6-phosphate + H2O <=> 6-Phospho-D-gluconate (R02035, EC 3.1.1.31). Catalysed by 6-phosphogluconolactonase: Msip34_1095.
3. 6-Phospho-D-gluconate <=> D-Ribulose 5-phosphate. 6-Phospho-D-gluconate + NADP+ <=> D-Ribulose 5-phosphate + CO2 + NADPH + H+ (R01528, EC 1.1.1.44). Catalysed by 6-phosphogluconate dehydrogenase: Msip34_1094. Alternatively: 6-Phospho-D-gluconate + NAD+ <=> D-Ribulose 5-phosphate + CO2 + NADH + H+ (R10221, EC 1.1.1.343). Catalysed by 6-phosphogluconate dehydrogenase: Msip34_1094.
4. D-Ribulose 5-phosphate <=> D-Xylulose 5-phosphate (R01529, EC 5.1.3.1). Catalysed by ribulose-phosphate 3-epimerase: Msip34_2516.
5. From the product of step 3: D-Ribulose 5-phosphate <=> D-Ribose 5-phosphate. D-Ribose 5-phosphate <=> D-Ribulose 5-phosphate (R01056, EC 5.3.1.6). Catalysed by ribose 5-phosphate isomerase A: Msip34_0164, Msip34_1138.
6. D-Ribose 5-phosphate + D-Xylulose 5-phosphate <=> Sedoheptulose 7-phosphate + D-Glyceraldehyde 3-phosphate. Sedoheptulose 7-phosphate + D-Glyceraldehyde 3-phosphate <=> D-Ribose 5-phosphate + D-Xylulose 5-phosphate (R01641, EC 2.2.1.1). Catalysed by transketolase: Msip34_0483.
7. Sedoheptulose 7-phosphate + D-Glyceraldehyde 3-phosphate <=> D-Erythrose 4-phosphate + D-Fructose 6-phosphate (R08575, EC 2.2.1.2). Catalysed by transaldolase: Msip34_1499.
8. D-Erythrose 4-phosphate + D-Xylulose 5-phosphate <=> D-Fructose 6-phosphate + D-Glyceraldehyde 3-phosphate. D-Fructose 6-phosphate + D-Glyceraldehyde 3-phosphate <=> D-Erythrose 4-phosphate + D-Xylulose 5-phosphate (R01067, EC 2.2.1.1). Catalysed by transketolase: Msip34_0483.
9. D-Fructose 6-phosphate <=> alpha-D-Glucose 6-phosphate. alpha-D-Glucose 6-phosphate <=> D-Fructose 6-phosphate (R13199, EC 5.3.1.9). Catalysed by glucose-6-phosphate isomerase: Msip34_1269.
10. alpha-D-Glucose 6-phosphate <=> beta-D-Glucose 6-phosphate (R02739, EC 5.1.3.15, 5.3.1.9). Catalysed by glucose-6-phosphate 1-epimerase: Msip34_0373; glucose-6-phosphate isomerase: Msip34_1269.

Valine/isoleucine biosynthesis, pyruvate => valine / 2-oxobutanoate => isoleucine (module M00019, complete in this genome):
1. Pyruvate <=> (S)-2-Acetolactate. (S)-2-Acetolactate + CO2 <=> 2 Pyruvate (R00226, EC 2.2.1.6). Catalysed by acetolactate synthase I/II/III large subunit: Msip34_0609; acetolactate synthase I/III small subunit: Msip34_0608.
2. (S)-2-Acetolactate <=> 3-Hydroxy-3-methyl-2-oxobutanoic acid (R05071, EC 1.1.1.86). Catalysed by ketol-acid reductoisomerase: Msip34_0607.
3. 3-Hydroxy-3-methyl-2-oxobutanoic acid => (R)-2,3-Dihydroxy-3-methylbutanoate. (R)-2,3-Dihydroxy-3-methylbutanoate + NADP+ <=> 3-Hydroxy-3-methyl-2-oxobutanoic acid + NADPH + H+ (R04440, EC 1.1.1.86). Catalysed by ketol-acid reductoisomerase: Msip34_0607.
  Alternative to steps 2-3: (S)-2-Acetolactate => (R)-2,3-Dihydroxy-3-methylbutanoate. (R)-2,3-Dihydroxy-3-methylbutanoate + NADP+ <=> (S)-2-Acetolactate + NADPH + H+ (R04439, EC 1.1.1.86). Catalysed by ketol-acid reductoisomerase: Msip34_0607.
4. (R)-2,3-Dihydroxy-3-methylbutanoate <=> 3-Methyl-2-oxobutanoic acid. (R)-2,3-Dihydroxy-3-methylbutanoate <=> 3-Methyl-2-oxobutanoic acid + H2O (R04441, EC 4.2.1.9). Catalysed by dihydroxy-acid dehydratase: Msip34_0372.
5. 3-Methyl-2-oxobutanoic acid <=> L-Valine. L-Valine + 2-Oxoglutarate <=> 3-Methyl-2-oxobutanoic acid + L-Glutamate (R01214, EC 2.6.1.42). Catalysed by branched-chain amino acid aminotransferase: Msip34_2144.
6. New starting compound: 2-Oxobutanoate <=> (S)-2-Aceto-2-hydroxybutanoate. Pyruvate + 2-Oxobutanoate <=> (S)-2-Aceto-2-hydroxybutanoate + CO2 (R08648, EC 2.2.1.6). Catalysed by acetolactate synthase I/II/III large subunit: Msip34_0609; acetolactate synthase I/III small subunit: Msip34_0608.
7. (S)-2-Aceto-2-hydroxybutanoate <=> (R)-3-Hydroxy-3-methyl-2-oxopentanoate (R05069, EC 1.1.1.86). Catalysed by ketol-acid reductoisomerase: Msip34_0607.
8. (R)-3-Hydroxy-3-methyl-2-oxopentanoate => (R)-2,3-Dihydroxy-3-methylpentanoate. (R)-2,3-Dihydroxy-3-methylpentanoate + NADP+ <=> (R)-3-Hydroxy-3-methyl-2-oxopentanoate + NADPH + H+ (R05068, EC 1.1.1.86). Catalysed by ketol-acid reductoisomerase: Msip34_0607.
9. (R)-2,3-Dihydroxy-3-methylpentanoate <=> (S)-3-Methyl-2-oxopentanoic acid. (R)-2,3-Dihydroxy-3-methylpentanoate <=> (S)-3-Methyl-2-oxopentanoic acid + H2O (R05070, EC 4.2.1.9). Catalysed by dihydroxy-acid dehydratase: Msip34_0372.
10. (S)-3-Methyl-2-oxopentanoic acid <=> L-Isoleucine. L-Isoleucine + 2-Oxoglutarate <=> (S)-3-Methyl-2-oxopentanoic acid + L-Glutamate (R02199, EC 2.6.1.42). Catalysed by branched-chain amino acid aminotransferase: Msip34_2144.

De novo purine biosynthesis, PRPP + glutamine => IMP (module M00048, complete in this genome):
1. 5-Phospho-alpha-D-ribose 1-diphosphate + L-Glutamine <=> 5-Phosphoribosylamine. 5-Phosphoribosylamine + Diphosphate + L-Glutamate <=> L-Glutamine + 5-Phospho-alpha-D-ribose 1-diphosphate + H2O (R01072, EC 2.4.2.14). Catalysed by amidophosphoribosyltransferase: Msip34_1540.
2. 5-Phosphoribosylamine <=> 5'-Phosphoribosylglycinamide. ATP + 5-Phosphoribosylamine + Glycine <=> ADP + Orthophosphate + 5'-Phosphoribosylglycinamide (R04144, EC 6.3.4.13). Catalysed by phosphoribosylamine---glycine ligase: Msip34_0380, Msip34_2553.
3. 5'-Phosphoribosylglycinamide <=> 5'-Phosphoribosyl-N-formylglycinamide. Formate + ATP + 5'-Phosphoribosylglycinamide <=> ADP + Orthophosphate + 5'-Phosphoribosyl-N-formylglycinamide (R06974, EC 6.3.1.21). Catalysed by phosphoribosylglycinamide formyltransferase 2: Msip34_1741.
4. 5'-Phosphoribosyl-N-formylglycinamide <=> 2-(Formamido)-N1-(5'-phosphoribosyl)acetamidine. ATP + 5'-Phosphoribosyl-N-formylglycinamide + L-Glutamine + H2O <=> ADP + Orthophosphate + 2-(Formamido)-N1-(5'-phosphoribosyl)acetamidine + L-Glutamate (R04463, EC 6.3.5.3). Catalysed by phosphoribosylformylglycinamidine synthase: Msip34_0897.
5. 2-(Formamido)-N1-(5'-phosphoribosyl)acetamidine <=> Aminoimidazole ribotide. ATP + 2-(Formamido)-N1-(5'-phosphoribosyl)acetamidine <=> ADP + Orthophosphate + Aminoimidazole ribotide (R04208, EC 6.3.3.1). Catalysed by phosphoribosylformylglycinamidine cyclo-ligase: Msip34_0221.
6. Aminoimidazole ribotide <=> 5-Carboxyamino-1-(5-phospho-D-ribosyl)imidazole. ATP + Aminoimidazole ribotide + HCO3- <=> ADP + Orthophosphate + 5-Carboxyamino-1-(5-phospho-D-ribosyl)imidazole (R07404, EC 6.3.4.18). Catalysed by 5-(carboxyamino)imidazole ribonucleotide synthase: Msip34_0517.
7. 5-Carboxyamino-1-(5-phospho-D-ribosyl)imidazole <=> 1-(5-Phospho-D-ribosyl)-5-amino-4-imidazolecarboxylate (R07405, EC 5.4.99.18). Catalysed by 5-(carboxyamino)imidazole ribonucleotide mutase: Msip34_0516.
8. 1-(5-Phospho-D-ribosyl)-5-amino-4-imidazolecarboxylate <=> 1-(5'-Phosphoribosyl)-5-amino-4-(N-succinocarboxamide)-imidazole. ATP + 1-(5-Phospho-D-ribosyl)-5-amino-4-imidazolecarboxylate + L-Aspartate <=> ADP + Orthophosphate + 1-(5'-Phosphoribosyl)-5-amino-4-(N-succinocarboxamide)-imidazole (R04591, EC 6.3.2.6). Catalysed by phosphoribosylaminoimidazole-succinocarboxamide synthase: Msip34_0489.
9. 1-(5'-Phosphoribosyl)-5-amino-4-(N-succinocarboxamide)-imidazole <=> 1-(5'-Phosphoribosyl)-5-amino-4-imidazolecarboxamide. 1-(5'-Phosphoribosyl)-5-amino-4-(N-succinocarboxamide)-imidazole <=> Fumarate + 1-(5'-Phosphoribosyl)-5-amino-4-imidazolecarboxamide (R04559, EC 4.3.2.2). Catalysed by adenylosuccinate lyase: Msip34_0992.
10. 1-(5'-Phosphoribosyl)-5-amino-4-imidazolecarboxamide <=> 1-(5'-Phosphoribosyl)-5-formamido-4-imidazolecarboxamide. 10-Formyltetrahydrofolate + 1-(5'-Phosphoribosyl)-5-amino-4-imidazolecarboxamide <=> Tetrahydrofolate + 1-(5'-Phosphoribosyl)-5-formamido-4-imidazolecarboxamide (R04560, EC 2.1.2.3). Catalysed by phosphoribosylaminoimidazolecarboxamide formyltransferase / IMP cyclohydrolase: Msip34_0381.
11. 1-(5'-Phosphoribosyl)-5-formamido-4-imidazolecarboxamide <=> IMP. IMP + H2O <=> 1-(5'-Phosphoribosyl)-5-formamido-4-imidazolecarboxamide (R01127, EC 3.5.4.10). Catalysed by phosphoribosylaminoimidazolecarboxamide formyltransferase / IMP cyclohydrolase: Msip34_0381.

Heme biosynthesis, plants and bacteria, glutamate => heme (module M00121, complete in this genome):
1. L-Glutamate <=> L-Glutamyl-tRNA(Glu). tRNA(Glu) + L-Glutamate + ATP <=> L-Glutamyl-tRNA(Glu) + Diphosphate + AMP (R05578, EC 6.1.1.17). Catalysed by glutamyl-tRNA synthetase: Msip34_1693.
2. L-Glutamyl-tRNA(Glu) <=> (S)-4-Amino-5-oxopentanoate. L-Glutamyl-tRNA(Glu) + NADPH + H+ <=> (S)-4-Amino-5-oxopentanoate + tRNA(Glu) + NADP+ (R04109, EC 1.2.1.70). Catalysed by glutamyl-tRNA reductase: Msip34_2517.
3. (S)-4-Amino-5-oxopentanoate <=> 5-Aminolevulinate. 5-Aminolevulinate <=> (S)-4-Amino-5-oxopentanoate (R02272, EC 5.4.3.8). Catalysed by glutamate-1-semialdehyde 2,1-aminomutase: Msip34_2802.
4. 5-Aminolevulinate <=> Porphobilinogen. 2 5-Aminolevulinate <=> Porphobilinogen + 2 H2O (R00036, EC 4.2.1.24). Catalysed by porphobilinogen synthase: Msip34_2509.
5. Porphobilinogen <=> Hydroxymethylbilane. 4 Porphobilinogen + H2O <=> Hydroxymethylbilane + 4 Ammonia (R00084, EC 2.5.1.61). Catalysed by hydroxymethylbilane synthase: Msip34_0034.
6. Hydroxymethylbilane <=> Uroporphyrinogen III. Hydroxymethylbilane <=> Uroporphyrinogen III + H2O (R03165, EC 4.2.1.75). Catalysed by uroporphyrinogen-III synthase: Msip34_0033.
7. Uroporphyrinogen III <=> Coproporphyrinogen III. Uroporphyrinogen III <=> Coproporphyrinogen III + 4 CO2 (R03197, EC 4.1.1.37). Catalysed by uroporphyrinogen decarboxylase: Msip34_2805.
8. Coproporphyrinogen III <=> Protoporphyrinogen IX. Coproporphyrinogen III + Oxygen <=> Protoporphyrinogen IX + 2 CO2 + 2 H2O (R03220, EC 1.3.3.3). Catalysed by coproporphyrinogen III oxidase: Msip34_0378. Alternatively: Coproporphyrinogen III + 2 S-Adenosyl-L-methionine <=> Protoporphyrinogen IX + 2 CO2 + 2 L-Methionine + 2 5'-Deoxyadenosine (R06895, EC 1.3.98.3). Catalysed by oxygen-independent coproporphyrinogen III oxidase: Msip34_0828.
9. Protoporphyrinogen IX <=> Protoporphyrin. Protoporphyrinogen IX + 3 Acceptor <=> Protoporphyrin + 3 Reduced acceptor (R12605, EC 1.3.99.-). Catalysed by protoporphyrinogen IX oxidase: Msip34_2264.
10. Protoporphyrin <=> Heme. Protoporphyrin + Fe2+ <=> Heme + 2 H+ (R00310, EC 4.98.1.1). Catalysed by protoporphyrin/coproporphyrin ferrochelatase: Msip34_1887.

Lysine biosynthesis, succinyl-DAP pathway, aspartate => lysine (module M00016, complete in this genome):
1. L-Aspartate <=> 4-Phospho-L-aspartate. ATP + L-Aspartate <=> ADP + 4-Phospho-L-aspartate (R00480, EC 2.7.2.4). Catalysed by aspartate kinase: Msip34_2194.
2. 4-Phospho-L-aspartate <=> L-Aspartate 4-semialdehyde. L-Aspartate 4-semialdehyde + Orthophosphate + NADP+ <=> 4-Phospho-L-aspartate + NADPH + H+ (R02291, EC 1.2.1.11). Catalysed by aspartate-semialdehyde dehydrogenase: Msip34_1550.
3. L-Aspartate 4-semialdehyde <=> (2S,4S)-4-Hydroxy-2,3,4,5-tetrahydrodipicolinate. L-Aspartate 4-semialdehyde + Pyruvate <=> (2S,4S)-4-Hydroxy-2,3,4,5-tetrahydrodipicolinate + H2O (R10147, EC 4.3.3.7). Catalysed by 4-hydroxy-tetrahydrodipicolinate synthase: Msip34_1333, Msip34_1799.
4. (2S,4S)-4-Hydroxy-2,3,4,5-tetrahydrodipicolinate <=> 2,3,4,5-Tetrahydrodipicolinate. 2,3,4,5-Tetrahydrodipicolinate + NAD+ + H2O <=> (2S,4S)-4-Hydroxy-2,3,4,5-tetrahydrodipicolinate + NADH + H+ (R04198, EC 1.17.1.8). Catalysed by 4-hydroxy-tetrahydrodipicolinate reductase: Msip34_1880. Alternatively: 2,3,4,5-Tetrahydrodipicolinate + NADP+ + H2O <=> (2S,4S)-4-Hydroxy-2,3,4,5-tetrahydrodipicolinate + NADPH + H+ (R04199, EC 1.17.1.8). Catalysed by 4-hydroxy-tetrahydrodipicolinate reductase: Msip34_1880.
5. 2,3,4,5-Tetrahydrodipicolinate <=> N-Succinyl-2-L-amino-6-oxoheptanedioate. Succinyl-CoA + 2,3,4,5-Tetrahydrodipicolinate + H2O <=> CoA + N-Succinyl-2-L-amino-6-oxoheptanedioate (R04365, EC 2.3.1.117). Catalysed by 2,3,4,5-tetrahydropyridine-2,6-dicarboxylate N-succinyltransferase: Msip34_0932.
6. N-Succinyl-2-L-amino-6-oxoheptanedioate <=> N-Succinyl-LL-2,6-diaminoheptanedioate. N-Succinyl-LL-2,6-diaminoheptanedioate + 2-Oxoglutarate <=> N-Succinyl-2-L-amino-6-oxoheptanedioate + L-Glutamate (R04475, EC 2.6.1.17). Catalysed by acetylornithine/N-succinyldiaminopimelate aminotransferase: Msip34_1561; N-succinyldiaminopimelate aminotransferase: Msip34_1291.
7. N-Succinyl-LL-2,6-diaminoheptanedioate <=> LL-2,6-Diaminoheptanedioate. N-Succinyl-LL-2,6-diaminoheptanedioate + H2O <=> Succinate + LL-2,6-Diaminoheptanedioate (R02734, EC 3.5.1.18). Catalysed by succinyl-diaminopimelate desuccinylase: Msip34_0930.
8. LL-2,6-Diaminoheptanedioate <=> meso-2,6-Diaminoheptanedioate (R02735, EC 5.1.1.7). Catalysed by diaminopimelate epimerase: Msip34_0174.
9. meso-2,6-Diaminoheptanedioate <=> L-Lysine. meso-2,6-Diaminoheptanedioate <=> L-Lysine + CO2 (R00451, EC 4.1.1.20). Catalysed by diaminopimelate decarboxylase: Msip34_2600.

Cobalamin biosynthesis, cobyrinate a,c-diamide => cobalamin (module M00122, complete in this genome):
1. Cob(II)yrinate a,c diamide <=> Adenosyl cobyrinate a,c diamide. 2 ATP + 2 Cob(II)yrinate a,c diamide + [Reduced NADPH---hemoprotein reductase] <=> 2 Triphosphate + 2 Adenosyl cobyrinate a,c diamide + [Oxidized NADPH---hemoprotein reductase] (R12184, EC 2.5.1.17). Catalysed by cob(I)alamin adenosyltransferase: Msip34_2147; cob(I)alamin adenosyltransferase: Msip34_0152.
2. Adenosyl cobyrinate a,c diamide <=> Adenosyl cobyrinate hexaamide. Adenosyl cobyrinate a,c diamide + 4 L-Glutamine + 4 ATP + 4 H2O <=> Adenosyl cobyrinate hexaamide + 4 L-Glutamate + 4 Orthophosphate + 4 ADP (R05225, EC 6.3.5.10). Catalysed by adenosylcobyric acid synthase: Msip34_0142.
3. Adenosyl cobyrinate hexaamide <=> Adenosyl cobinamide. ATP + Adenosyl cobyrinate hexaamide + (R)-1-Aminopropan-2-ol <=> ADP + Orthophosphate + Adenosyl cobinamide (R07302, EC 6.3.1.10). Catalysed by cobalamin biosynthesis protein CobC: Msip34_0140; adenosylcobinamide-phosphate synthase: Msip34_0141, Msip34_2603.
4. Adenosyl cobinamide <=> Adenosyl cobinamide phosphate. Adenosyl cobinamide + ATP <=> Adenosyl cobinamide phosphate + ADP (R05221, EC 2.7.1.156). Catalysed by adenosylcobinamide kinase / adenosylcobinamide-phosphate guanylyltransferase: Msip34_0144. Alternatively: Adenosyl cobinamide + GTP <=> Adenosyl cobinamide phosphate + GDP (R06558, EC 2.7.1.156). Catalysed by adenosylcobinamide kinase / adenosylcobinamide-phosphate guanylyltransferase: Msip34_0144.
  Alternative to steps 3-4: Adenosyl cobyrinate hexaamide <=> Adenosyl cobinamide phosphate. Adenosyl cobyrinate hexaamide + D-1-Aminopropan-2-ol O-phosphate + ATP <=> Adenosyl cobinamide phosphate + ADP + Orthophosphate (R06529, EC 6.3.1.10). Catalysed by cobalamin biosynthesis protein CobC: Msip34_0140; adenosylcobinamide-phosphate synthase: Msip34_0141, Msip34_2603.
5. Adenosyl cobinamide phosphate <=> Adenosine-GDP-cobinamide. Adenosyl cobinamide phosphate + GTP <=> Adenosine-GDP-cobinamide + Diphosphate (R05222, EC 2.7.7.62). Catalysed by adenosylcobinamide kinase / adenosylcobinamide-phosphate guanylyltransferase: Msip34_0144.
6. New starting compound: Dimethylbenzimidazole <=> N1-(5-Phospho-alpha-D-ribosyl)-5,6-dimethylbenzimidazole. Nicotinate D-ribonucleotide + Dimethylbenzimidazole <=> Nicotinate + N1-(5-Phospho-alpha-D-ribosyl)-5,6-dimethylbenzimidazole + H+ (R04148, EC 2.4.2.21). Catalysed by nicotinate-nucleotide--dimethylbenzimidazole phosphoribosyltransferase: Msip34_0135.
7. N1-(5-Phospho-alpha-D-ribosyl)-5,6-dimethylbenzimidazole <=> alpha-Ribazole. N1-(5-Phospho-alpha-D-ribosyl)-5,6-dimethylbenzimidazole + H2O <=> alpha-Ribazole + Orthophosphate (R04594, EC 3.1.3.73). Catalysed by alpha-ribazole phosphatase: Msip34_0137.
8. Adenosine-GDP-cobinamide + alpha-Ribazole <=> Cobamide coenzyme. Cobamide coenzyme + GMP <=> Adenosine-GDP-cobinamide + alpha-Ribazole (R05223, EC 2.7.8.26). Catalysed by adenosylcobinamide-GDP ribazoletransferase: Msip34_0136.

Pimeloyl-ACP biosynthesis, BioC-BioH pathway, malonyl-ACP => pimeloyl-ACP (module M00572, complete in this genome):
1. Malonyl-[acyl-carrier protein] <=> Malonyl-[acp] methyl ester. S-Adenosyl-L-methionine + Malonyl-[acyl-carrier protein] <=> S-Adenosyl-L-homocysteine + Malonyl-[acp] methyl ester (R09543, EC 2.1.1.197). Catalysed by malonyl-CoA O-methyltransferase: Msip34_0567.
